One subsystem of EMBL GEMs Fervidobacterium thailandensis FC2004, a genome-scale metabolic model of Fervidobacterium thailandensis FC2004: 63 reactions and 44 genes.
The model file names no subsystems; reactions are grouped by the subsystem or pathway that their identifiers have in BiGG, VMH, KEGG or MetaCyc, so a group may be only a fragment of its pathway.

1. S-adenosylmethione:2-demthylmenaquinole methyltransferase (menaquinone 8), EC 2.1.1.163
   2-Demethylmenaquinol 8 + S-Adenosyl-L-methionine → S-Adenosyl-L-homocysteine + H+ + Menaquinol 8  (cytosol)
   Genes: WP_069292518.1

2. 5-amino-6-(5-phosphoribosylamino)uracil reductase, EC 1.1.1.193
   5-Amino-6-(5'-phosphoribosylamino)uracil + H+ + NADPH → 5-Amino-6-(5'-phosphoribitylamino)uracil + NADP+  (cytosol)
   Genes: WP_069293699.1

3. Pyrimidine phosphatase, EC 3.1.3.-
   5-Amino-6-(5'-phosphoribitylamino)uracil + H2O → 4-(1-D-Ribitylamino)-5-aminouracil + Phosphate  (cytosol)

4. Riboflavin synthase, EC 2.5.1.78
   4-(1-D-Ribitylamino)-5-aminouracil + 3,4-dihydroxy-2-butanone 4-phosphate → 6,7-Dimethyl-8-(1-D-ribityl)lumazine + 2 H2O + Phosphate  (cytosol)
   Genes: WP_069293700.1 and WP_069293701.1

5. Riboflavin synthase, EC 2.5.1.9
   2 6,7-Dimethyl-8-(1-D-ribityl)lumazine → 4-(1-D-Ribitylamino)-5-aminouracil + Riboflavin  (cytosol)
   Genes: WP_069293700.1 and WP_069293701.1

6. Riboflavin kinase, EC 2.7.1.26
   ATP + Riboflavin → ADP + FMN + H+  (cytosol)

7. FMN adenylyltransferase, EC 2.7.7.2
   ATP + FMN + H+ → FAD + Diphosphate  (cytosol)
   Genes: WP_083996569.1

8. Aspartate 1-decarboxylase, EC 4.1.1.15
   L-Aspartate + H+ → Beta-Alanine + CO2  (cytosol)
   Genes: WP_069293764.1

9. Pantothenate synthase, EC 6.3.2.1
   Beta-Alanine + ATP + (R)-Pantoate → AMP + H+ + (R)-Pantothenate + Diphosphate  (cytosol)
   Genes: WP_069292708.1

10. Pantothenate kinase, EC 2.7.1.33
   ATP + (R)-Pantothenate → D-4'-Phosphopantothenate + ADP + H+  (cytosol)
   Genes: WP_069292683.1 or WP_069293023.1

11. Phosphopantothenate-cysteine ligase, EC 6.3.2.5
   D-4'-Phosphopantothenate + CTP + L-Cysteine → N-((R)-4-Phosphopantothenoyl)-L-cysteine + CMP + H+ + Diphosphate  (cytosol)
   Genes: WP_069293616.1

12. Phosphopantothenoylcysteine decarboxylase, EC 4.1.1.36
   N-((R)-4-Phosphopantothenoyl)-L-cysteine + H+ → CO2 + Pantetheine 4'-phosphate  (cytosol)
   Genes: WP_069293616.1

13. Pantetheine-phosphate adenylyltransferase, EC 2.7.7.3
   ATP + H+ + Pantetheine 4'-phosphate → Dephospho-CoA + Diphosphate  (cytosol)
   Genes: WP_069292207.1

14. Dephospho-CoA kinase, EC 2.7.1.24
   ATP + Dephospho-CoA → ADP + CoA + H+  (cytosol)
   Genes: WP_069292297.1

15. L-aspartate oxidase, EC 1.4.3.16
   L-Aspartate + O2 → H+ + Hydrogen peroxide + Iminoaspartate  (cytosol)

16. Quinolinate synthase, EC 2.5.1.72
   Dihydroxyacetone phosphate + Iminoaspartate → 2 H2O + Phosphate + Quinolinate  (cytosol)
   Genes: WP_069293078.1

17. Nicotinate-nucleotide diphosphorylase (carboxylating), EC 2.4.2.19
   2 H+ + 5-Phospho-alpha-D-ribose 1-diphosphate + Quinolinate → CO2 + Nicotinate D-ribonucleotide + Diphosphate  (cytosol)
   Genes: WP_069293079.1

18. Biotin synthase (ala-L producing)
   L-Cysteine + Dethiobiotin → L-Alanine + Biotin + 2 H+  (cytosol)

19. Biotin synthase, EC 2.8.1.6
   Dethiobiotin + 2 Sulfur ⇌ Biotin + Hydrogen sulfide  (cytosol)
   Genes: WP_069292979.1

20. Chorismate pyruvate lyase, EC 4.1.3.40
   Chorismate → 4-Hydroxybenzoate + Pyruvate  (cytosol)
   Genes: WP_083996683.1

21. 1-deoxy-D-xylulose 5-phosphate synthase, EC 2.2.1.7
   Glyceraldehyde 3-phosphate + H+ + Pyruvate → CO2 + 1-deoxy-D-xylulose 5-phosphate  (cytosol)
   Genes: WP_069292174.1

22. 1-deoxy-D-xylulose reductoisomerase, EC 1.1.1.267
   1-deoxy-D-xylulose 5-phosphate + H+ + NADPH → 2-C-methyl-D-erythritol 4-phosphate + NADP+  (cytosol)
   Genes: WP_069292558.1

23. 2-C-methyl-D-erythritol 4-phosphate cytidylyltransferase, EC 2.7.7.60
   2-C-methyl-D-erythritol 4-phosphate + CTP + H+ → 4-(cytidine 5'-diphospho)-2-C-methyl-D-erythritol + Diphosphate  (cytosol)
   Genes: WP_069292489.1 or WP_083996712.1

24. 4-(cytidine 5'-diphospho)-2-C-methyl-D-erythritol kinase, EC 2.7.1.148
   4-(cytidine 5'-diphospho)-2-C-methyl-D-erythritol + ATP → 2-phospho-4-(cytidine 5'-diphospho)-2-C-methyl-D-erythritol + ADP + H+  (cytosol)
   Genes: WP_069293145.1

25. 2-C-methyl-D-erythritol 2,4-cyclodiphosphate synthase, EC 4.6.1.12
   2-phospho-4-(cytidine 5'-diphospho)-2-C-methyl-D-erythritol → 2-C-methyl-D-erythritol 2,4-cyclodiphosphate + CMP  (cytosol)
   Genes: WP_083996529.1

26. 2C-methyl-D-erythritol 2,4 cyclodiphosphate dehydratase
   2-C-methyl-D-erythritol 2,4-cyclodiphosphate + NADH → 1-hydroxy-2-methyl-2-(E)-butenyl 4-diphosphate + H2O + NAD+  (cytosol)
   Genes: WP_069292140.1

27. 1-hydroxy-2-methyl-2-(E)-butenyl 4-diphosphate reductase (dmpp), EC 1.17.1.2
   H+ + 1-hydroxy-2-methyl-2-(E)-butenyl 4-diphosphate + NADH → Dimethylallyl diphosphate + H2O + NAD+  (cytosol)
   Genes: WP_069292302.1

28. Dimethylallyltranstransferase, EC 2.5.1.1
   Dimethylallyl diphosphate + Isopentenyl diphosphate → Geranyl diphosphate + Diphosphate  (cytosol)
   Genes: WP_069292327.1

29. Geranyltranstransferase, EC 2.5.1.10
   Geranyl diphosphate + Isopentenyl diphosphate → Farnesyl diphosphate + Diphosphate  (cytosol)
   Genes: WP_069292327.1

30. Octaprenyl pyrophosphate synthase, EC 2.5.1.90
   Farnesyl diphosphate + 5 Isopentenyl diphosphate → All-trans-Octaprenyl diphosphate + 5 Diphosphate  (cytosol)
   Genes: WP_069292327.1

31. 1,4-dihydroxy-2-naphthoate octaprenyltransferase
   1,4-Dihydroxy-2-naphthoate + All-trans-Octaprenyl diphosphate → 2-Demethylmenaquinone 8 + CO2 + H+ + Diphosphate  (cytosol)

32. Undecaprenyl diphosphate synthase, EC 2.5.1, 2.5.1.31, 2.5.1.
   Farnesyl diphosphate + 8 Isopentenyl diphosphate → 8 Diphosphate + Undecaprenyl diphosphate  (cytosol)
   Genes: WP_069292186.1

33. 1-hydroxy-2-methyl-2-(E)-butenyl 4-diphosphate reductase (ipdp), EC 1.17.1.2
   H+ + 1-hydroxy-2-methyl-2-(E)-butenyl 4-diphosphate + NADH → H2O + Isopentenyl diphosphate + NAD+  (cytosol)
   Genes: WP_069292302.1

34. Thiazole phosphate synthesis
   ATP + L-Cysteine + 1-deoxy-D-xylulose 5-phosphate + L-Tyrosine → 4-Methyl-5-(2-phosphoethyl)-thiazole + L-Alanine + AMP + CO2 + H+ + H2O + Diphosphate + 4-Hydroxy-benzyl alcohol  (cytosol)
   Genes: WP_069292977.1

35. Thiamine-phosphate diphosphorylase, EC 2.5.1.3
   2-Methyl-4-amino-5-hydroxymethylpyrimidine diphosphate + 4-Methyl-5-(2-phosphoethyl)-thiazole + H+ → Diphosphate + Thiamin monophosphate  (cytosol)

36. Thiamine-phosphate kinase, EC 2.7.4.16
   ATP + Thiamin monophosphate → ADP + Thiamine diphosphate  (cytosol)

37. 3,4-Dihydroxy-2-butanone-4-phosphate synthase, EC 4.1.99.12
   D-Ribulose 5-phosphate → 3,4-dihydroxy-2-butanone 4-phosphate + Formate + H+  (cytosol)
   Genes: WP_069293719.1

38. Dihydrofolate synthase, EC 6.3.2.17
   ATP + Dihydropteroate + L-Glutamate → ADP + 7,8-Dihydrofolate + H+ + Phosphate  (cytosol)
   Genes: WP_069292963.1

39. Dihydrofolate reductase, EC 1.5.1.3
   7,8-Dihydrofolate + H+ + NADPH ⇌ NADP+ + 5,6,7,8-Tetrahydrofolate  (cytosol)
   Genes: WP_083996505.1

40. GDP diphosphokinase, EC 2.7.6.5
   ATP + GDP → AMP + H+ + Guanosine 3',5'-bis(diphosphate)  (cytosol)
   Genes: WP_069292654.1

41. Guanosine-3',5'-bis(diphosphate) 3'-diphosphatase, EC 3.1.7.2
   H2O + Guanosine 3',5'-bis(diphosphate) → GDP + Diphosphate  (cytosol)

42. Glutathione oxidoreductase, EC 1.8.1.7
   Oxidized glutathione + H+ + NADPH ⇌ 2 Reduced glutathione + NADP+  (cytosol)

43. GTP cyclohydrolase I, EC 3.5.4.16
   GTP + H2O → 2-Amino-4-hydroxy-6-(erythro-1,2,3-trihydroxypropyl)dihydropteridine triphosphate + Formate + H+  (cytosol)
   Genes: WP_069292350.1

44. Dihydroneopterin triphosphate pyrophosphatase, EC 3.6.1.67
   2-Amino-4-hydroxy-6-(erythro-1,2,3-trihydroxypropyl)dihydropteridine triphosphate + H2O → Dihydroneopterin monophosphate + H+ + Diphosphate  (cytosol)
   Genes: WP_083996680.1

45. Dihydroneopterin monophosphate dephosphorylase, EC 3.6.1.-
   Dihydroneopterin monophosphate + H2O → Dihydroneopterin + Phosphate  (cytosol)
   Genes: WP_083996680.1

46. GTP diphosphokinase, EC 2.7.6.5
   ATP + GTP → AMP + Guanosine 3'-diphosphate 5'-triphosphate + H+  (cytosol)
   Genes: WP_069292654.1

47. Guanosine 3'-diphosphate 5'-triphosphate 3'-diphosphatase, EC 3.1.7.2
   Guanosine 3'-diphosphate 5'-triphosphate + H2O → GTP + Diphosphate  (cytosol)

48. Hydroxymethylpyrimidine kinase (ATP), EC 2.7.1.49
   4-Amino-5-hydroxymethyl-2-methylpyrimidine + ATP → 4-Amino-2-methyl-5-phosphomethylpyrimidine + ADP + H+  (cytosol)
   Genes: WP_069292988.1

49. Phosphomethylpyrimidine kinase, EC 2.7.4.7
   4-Amino-2-methyl-5-phosphomethylpyrimidine + ATP → 2-Methyl-4-amino-5-hydroxymethylpyrimidine diphosphate + ADP  (cytosol)
   Genes: WP_069292988.1

50. 2-Methyl-4-amino-5-hydroxymethylpyrimidine diphosphatase
   2-Methyl-4-amino-5-hydroxymethylpyrimidine diphosphate + H2O → 4-Amino-2-methyl-5-phosphomethylpyrimidine + H+ + Phosphate  (cytosol)
   Genes: WP_069292705.1

51. 3-methyl-2-oxobutanoate hydroxymethyltransferase, EC 2.1.2.11
   3-Methyl-2-oxobutanoate + H2O + 5,10-Methylenetetrahydrofolate → 2-Dehydropantoate + 5,6,7,8-Tetrahydrofolate  (cytosol)
   Genes: WP_069293849.1

52. 2-dehydropantoate 2-reductase, EC 1.1.1.169
   2-Dehydropantoate + H+ + NADPH → NADP+ + (R)-Pantoate  (cytosol)

53. NAD diphosphatase, EC 3.6.1.9
   H2O + NAD+ → AMP + 2 H+ + NMN  (cytosol)
   Genes: WP_069292490.1

54. Nicotinamide-nucleotide adenylyltransferase, EC 2.7.7.18
   ATP + H+ + NMN → NAD+ + Diphosphate  (cytosol)
   Genes: WP_083996584.1

55. NAD kinase, EC 2.7.1.23
   ATP + NAD+ → ADP + H+ + NADP+  (cytosol)
   Genes: WP_069292427.1

56. NAD nucleosidase, EC 3.5.1.-
   H2O + NAD+ → ADPribose + H+ + Nicotinamide  (cytosol)

57. Nicotinamidase, EC 3.5.1.19
   H2O + Nicotinamide → Nicotinate + Ammonium  (cytosol)
   Genes: WP_069293398.1

58. NAD synthase (nh3), EC 6.3.1.5
   ATP + Deamino-NAD+ + Ammonium → AMP + H+ + NAD+ + Diphosphate  (cytosol)
   Genes: WP_069292410.1 or WP_083996711.1

59. Naphthoate synthase, EC 4.1.3.36
   O-Succinylbenzoyl-CoA → CoA + 1,4-Dihydroxy-2-naphthoate  (cytosol)

60. D-alanine transaminase
   D-Alanine + Pyridoxal 5'-phosphate → Pyridoxamine 5'-phosphate + Pyruvate  (cytosol)

61. Hypothetical enyme, EC 3.1.3.74
   H2O + Pyridoxamine 5'-phosphate → Phosphate + Pyridoxamine  (cytosol)
   Genes: WP_083996583.1

62. Pyridoxamine kinase, EC 2.7.1.35
   ATP + Pyridoxamine → ADP + H+ + Pyridoxamine 5'-phosphate  (cytosol)

63. Pyridoxamine 5'-phosphate oxidase, EC 1.4.3.5
   H2O + O2 + Pyridoxamine 5'-phosphate → Hydrogen peroxide + Ammonium + Pyridoxal 5'-phosphate  (cytosol)
   Genes: WP_069292553.1

Subsystem: Cofactor and Prosthetic Group Biosynthesis